AGORA2 Escherichia coli P0301867 13: Heme synthesis
Organism: Escherichia coli P0301867 13
9 reactions and 8 genes.

1. Ferrochelatase, Cytosol
   Fe2+ + Protoporphyrin → 2 H+ + Protoheme  (cytosol)
   Genes: ECP030186713_RS03085

2. Heme O synthase, EC 2.5.1.-
   Farnesyl diphosphate + H2O + Protoheme → Heme O + Diphosphate  (cytosol)
   Genes: ECP030186713_RS02845

3. glutamate-1-semialdehyde aminotransferase, EC 5.4.3.8
   L-Glutamate 1-semialdehyde ⇌ 5-Amino-4-oxopentanoate  (cytosol)
   Genes: ECP030186713_RS01125

4. Porphobilinogen Synthase, EC 4.2.1.24
   2 5-Amino-4-oxopentanoate → 2 H2O + H+ + Porphobilinogen  (cytosol)
   Genes: ECP030186713_RS02540

5. Hydroxymethylbilane Synthase, EC 2.5.1.61, 4.3.1.8
   H2O + 4 Porphobilinogen → Hydroxymethylbilane + 4 Ammonium  (cytosol)
   Genes: ECP030186713_RS21855

6. Uroporphyrinogen-Iii Synthase, EC 4.2.1.75
   Hydroxymethylbilane → H2O + Uroporphyrinogen III  (cytosol)
   Genes: ECP030186713_RS21850

7. Uroporphyrinogen Decarboxylase (Uroporphyrinogen Iii), EC 4.1.1.37
   4 H+ + Uroporphyrinogen III → 4 CO2 + Coproporphyrinogen III  (cytosol)
   Genes: ECP030186713_RS23075

8. Coproporphyrinogen Oxidase (O2 Required), EC 1.3.3.3
   Coproporphyrinogen III + 2 H+ + O2 → 2 CO2 + 2 H2O + Protoporphyrinogen IX  (cytosol)
   Genes: ECP030186713_RS13795

9. uroporphyrinogen decarboxylase (uroporphyrinogen I), EC 4.1.1.37
   UroporphyrinogenI + 4 H+ → 4 CO2 + Coproporphyrinogen I  (cytosol)
   Genes: ECP030186713_RS23075

Genes: ECP030186713_RS13795, ECP030186713_RS03085, ECP030186713_RS01125, ECP030186713_RS02845, ECP030186713_RS21855, ECP030186713_RS02540, ECP030186713_RS21850, ECP030186713_RS23075